1196162.3 (emmamglass/PATHGENN): Arginine and proline metabolism
Organism: Listeria monocytogenes serotype 4b str. 10-0809
27 reactions and 39 genes.
The model file names no subsystems; reactions are grouped by the subsystem or pathway that their identifiers have in BiGG, VMH, KEGG or MetaCyc, so a group may be only a fragment of its pathway.
Identifiers like ndp:E2C04_14660 are KEGG genes, often of other species, which seem to stand in for this genome's matching genes.

1. Urea-1-carboxylate amidohydrolase (rxn00002_c), EC 3.5.1.54
   Allophanate + H2O + 3 H+ → 2 NH3 + 2 CO2  (cytosol)
   Genes: ndp:E2C04_14660

2. Acetyl-Coa:Putrescine N-Acetyltransferase (rxn00855_c), EC 2.3.1.57
   Putrescine + Acetyl-CoA → N-Acetylputrescine + CoA + H+  (cytosol)
   Genes: wfu:AXE80_07535 or lmf:LMOf2365_0009 or fnu:FN1057 or lmf:LMOf2365_2374 or cbol:CGC65_18015 or ptq:P700755_000343 or zpr:ZPR_3595

3. 4-Guanidinobutanamide amidohydrolase (rxn38142_c), EC 3.5.1.4
   4-Guanidinobutanamide + H2O → 4-Guanidinobutanoate + NH3  (cytosol)
   Genes: lmf:LMOf2365_2576 or lagg:B0E33_10030 or fbt:D770_25305 or lmf:LMOf2365_0866

4. rxn05124 (rxn05124_c), EC 1.4.3.-, 1.4.3.M3
   gamma-L-Glutamylputrescine + H2O + O2 → gamma-glutamyl-gamma-butyraldehyde + H2O2 + NH3  (cytosol)
   Genes: bac:BamMC406_5161

5. D-Aspartate:2-oxoglutarate aminotransferase (rxn03426_c), EC 2.6.1.21
   D-Aspartate + 4-Hydroxy-2-oxoglutarate ⇌ 4-Hydroxy-L-glutamate + Oxaloacetate  (cytosol)
   Genes: lmf:LMOf2365_1641

6. ARGDC (rxn35371_c), EC 4.1.1.19
   L-Arginine + H+ ⇌ Agmatine + CO2  (cytosol)
   Genes: spor:SporoP33_09465

7. AGMATINE-DEIMINASE-RXN (rxn30602_c), EC 3.5.3.12
   H2O + Agmatine → N-Carbamoylputrescine + NH3  (cytosol)
   Genes: lmf:LMOf2365_0049 or lmf:LMOf2365_0047

8. Creatinine iminohydrolase (rxn02090_c), EC 3.5.4.1, 3.5.4.21
   Creatinine + H2O + H+ ⇌ N-Methylhydantoin + NH3  (cytosol)
   Genes: sfa:Sfla_2548

9. N-Methylimidazolidine-2,4-dione amidohydrolase (ATP-hydrolysing) (rxn02281_c), EC 3.5.2.14
   2 H2O + ATP + N-Methylhydantoin → N-Carbamoylsarcosine + ADP + Phosphate + 2 H+  (cytosol)
   Genes: osg:BST96_03970

10. HPROa (rxn30397_c), EC 1.5.1.2
   trans-4-Hydroxy-L-proline + NAD ⇌ 3-Hydroxy-L-1-pyrroline-5-carboxylate + NADH + 2 H+  (cytosol)
   Genes: fpla:A4U99_07255 or lmf:LMOf2365_0408 or lmf:LMOf2365_1406

11. L-hydroxyproline dehydrogenase (NADP) (rxn30398_c), EC 1.5.1.2
   NADP + trans-4-Hydroxy-L-proline ⇌ NADPH + 2 H+ + 3-Hydroxy-L-1-pyrroline-5-carboxylate  (cytosol)
   Genes: fpla:A4U99_07255 or lmf:LMOf2365_0408 or lmf:LMOf2365_1406

12. L-erythro-4-Hydroxyglutamate:2-oxoglutarate aminotransferase (rxn32253_c), EC 2.6.1.1, 2.6.1.23
   (2S,4R)-2-amino-4-hydroxypentanedioate + 2-Oxoglutarate ⇌ (2R)-2-hydroxy-4-oxopentanedioate + L-Glutamate  (cytosol)
   Genes: lmf:LMOf2365_1926 or pfu:PF0522

13. ATP-L-glutamate 5-phosphotransferase (rxn38123_c), EC 2.7.2.11
   ATP + L-Glutamate ⇌ L-Glutamyl 5-phosphate + ADP  (cytosol)
   Genes: lmf:LMOf2365_1277

14. Glutamate-5-Semialdehyde Dehydrogenase, Glyoxysome (rxn34567_c), EC 1.2.1.41
   NADPH + H+ + L-Glutamyl 5-phosphate → L-Glutamate5-semialdehyde + NADP + Phosphate  (cytosol)
   Genes: lmf:LMOf2365_1276

15. Amino-Acid N-Acetyltransferase (rxn33610_c), EC 2.3.1.1
   Acetyl-CoA + L-Glutamate → N-Acetyl-L-glutamate + CoA + H+  (cytosol)
   Genes: nth:Nther_2394 or lmf:LMOf2365_1612

16. 2-N-acetyl-L-ornithine:L-glutamate N-acetyltransferase (rxn38121_c), EC 2.3.1.35
   N-Acetylornithine + L-Glutamate ⇌ Ornithine + N-Acetyl-L-glutamate  (cytosol)
   Genes: lmf:LMOf2365_1612

17. L-Ornithine Ammonia-Lyase (Cyclizing; L-Proline-Forming) (rxn00471_c), EC 4.3.1.12
   Ornithine → L-Proline + NH3  (cytosol)
   Genes: car:cauri_1343

18. Proline Racemase (rxn00933_c), EC 5.1.1.4
   L-Proline → D-Proline  (cytosol)
   Genes: hdi:HDIA_0807

19. 1-pyrroline-5-carboxylate reductase (rxn38909_c), EC 1.5.1.2
   NADP + L-Proline ⇌ 1-Pyrroline-5-carboxylate + NADPH + 2 H+  (cytosol)
   Genes: fpla:A4U99_07255 or lmf:LMOf2365_0408 or lmf:LMOf2365_1406

20. 1-pyrroline-5-carboxylate reductase (rxn38910_c), EC 1.5.1.2
   NAD + L-Proline ⇌ NADH + 2 H+ + 1-Pyrroline-5-carboxylate  (cytosol)
   Genes: fpla:A4U99_07255 or lmf:LMOf2365_0408 or lmf:LMOf2365_1406

21. Carbamoyl-phosphate:L-ornithine carbamoyltransferase (rxn28051_c), EC 2.1.3.3
   Ornithine + Carbamoylphosphate → Citrulline + Phosphate + H+  (cytosol)
   Genes: kcr:Kcr_0501 or lmf:LMOf2365_1609

22. ACETYLGLUTKIN-RXN (rxn30332_c), EC 2.7.2.8
   ATP + N-Acetyl-L-glutamate ⇌ ADP + n-acetylglutamyl-phosphate  (cytosol)
   Genes: lmf:LMOf2365_1611

23. N-Acetyl-G-Glutamyl-Phosphate Reductase, Irreversible, Mitochondrial (rxn30339_c), EC 1.2.1.38
   n-acetylglutamyl-phosphate + NADPH + H+ ⇌ 2-Acetamido-5-oxopentanoate + NADP + Phosphate  (cytosol)
   Genes: lmf:LMOf2365_1613

24. 2-N-acetyl-L-ornithine:2-oxoglutarate 5-aminotransferase (rxn30089_c), EC 2.6.1.11
   2-Oxoglutarate + N-Acetylornithine ⇌ L-Glutamate + 2-Acetamido-5-oxopentanoate  (cytosol)
   Genes: lmf:LMOf2365_1610

25. Creatinine amidohydrolase (rxn01374_c), EC 3.5.2.10
   Creatinine + H2O ⇌ Creatine  (cytosol)
   Genes: lmf:LMOf2365_2619 or crs:FQB35_12790

26. ATP:creatine N-phosphotransferase (rxn19327_c), EC 2.7.3.2
   ATP + Creatine ⇌ Phosphocreatine + ADP + H+  (cytosol)
   Genes: opr:Ocepr_1794

27. ARGININE-DEIMINASE-RXN (rxn33448_c), EC 3.5.3.6
   H2O + L-Arginine → NH3 + Citrulline  (cytosol)
   Genes: lmog:BN389_00530